Glutamate metabolism in Staphylococcus aureus M0237
Subsystem of AGORA2 Staphylococcus aureus M0237, a genome-scale metabolic model of Staphylococcus aureus M0237, version 2.01. It holds 7 reactions and 8 genes.

1. 1-pyrroline-5-carboxylate dehydrogenase, EC 1.5.1.12
   1-Pyrroline-5-carboxylate + 2 H2O + NAD+ -> L-glutamate + H+ + NADH  (cytosol)
   Genes: SY5_RS16885

2. Glutamine Synthetase, EC 6.3.1.2
   ATP + L-glutamate + Ammonium -> ADP + L-glutamine + H+ + phosphate  (cytosol)
   Genes: 1157017.3.1369_18.peg

3. L-Glutamate:NADP+ oxidoreductase (transaminating), EC 1.4.1.13
   2 L-glutamate + NADP+ <-> 2-Oxoglutarate + L-glutamine + H+ + NADPH  (cytosol)
   Genes: SY5_RS06400 and SY5_RS06395

4. D-alanine transaminase, EC 2.6.1.21
   2-Oxoglutarate + D-alanine <-> D-Glutamate + Pyruvate  (cytosol)
   Genes: SY5_RS13075

5. glutamate racemase, EC 5.1.1.3
   D-Glutamate <-> L-glutamate  (cytosol)
   Genes: 1157017.3.1207.peg

6. glutamate synthase (NADH2), EC 1.4.1.13
   2-Oxoglutarate + L-glutamine + H+ + NADH -> 2 L-glutamate + NAD+  (cytosol)
   Genes: 1157017.3.460_1.peg or 1157017.3.461_2.peg

7. 1-pyrroline-5-carboxylate dehydrogenase, EC 1.5.1.12
   L-Glutamate 5-semialdehyde + H2O + NAD+ -> L-glutamate + 2 H+ + NADH  (cytosol)
   Genes: SY5_RS16885